One subsystem of SRR9275400.asm1 (Gibbons-Lab/2021_microbiome_course_data), a genome-scale metabolic model of an organism or community that the file does not name: 116 reactions and 100 genes.
The model file names no subsystems; reactions are grouped by the subsystem or pathway that their identifiers have in BiGG, VMH, KEGG or MetaCyc, so a group may be only a fragment of its pathway.

- Chorismate + L-Glutamine -> 4-amino-4-deoxychorismate + L-Glutamate in the cytosol. 4-amino-4-deoxychorismate synthase (EC 2.6.1.85), encoded by k79_113_49 or k79_72_21 or k79_72_22 or (k79_72_21 and k79_72_22).
- 4-amino-4-deoxychorismate -> 4-Aminobenzoate + H+ + Pyruvate in the cytosol. 4-aminobenzoate synthase (EC 4.1.3.38), encoded by k79_113_49.
- 4-Aminobenzoate + 6-hydroxymethyl-dihydropterin pyrophosphate -> Dihydropteroate + Diphosphate in the cytosol. Dihydropteroate synthase (EC 2.5.1.15), encoded by k79_305_16.
- ATP + Dihydropteroate + L-Glutamate -> ADP + 7,8-Dihydrofolate + H+ + Phosphate in the cytosol. Dihydrofolate synthase (EC 6.3.2.12, 6.3.2.17), encoded by k79_70_6.
- 7,8-Dihydrofolate + H+ + NADPH <-> NADP+ + 5,6,7,8-Tetrahydrofolate in the cytosol. Dihydrofolate reductase (EC 1.5.1.3), encoded by k79_215_32 or k79_38_35 or k79_38_36.
- Glyceraldehyde 3-phosphate + H+ + Pyruvate -> CO2 + 1-deoxy-D-xylulose 5-phosphate in the cytosol. 1-deoxy-D-xylulose 5-phosphate synthase (EC 2.2.1.7), encoded by k79_113_134 or k79_304_56.
- 1-deoxy-D-xylulose 5-phosphate + H+ + NADPH -> 2-C-methyl-D-erythritol 4-phosphate + NADP+ in the cytosol. 1-deoxy-D-xylulose reductoisomerase (EC 1.1.1.267), encoded by k79_75_140.
- 2-C-methyl-D-erythritol 4-phosphate + CTP + H+ -> 4-(cytidine 5'-diphospho)-2-C-methyl-D-erythritol + Diphosphate in the cytosol. 2-C-methyl-D-erythritol 4-phosphate cytidylyltransferase (EC 2.7.7.60), encoded by k79_233_46 or k79_52_7.
- 4-(cytidine 5'-diphospho)-2-C-methyl-D-erythritol + ATP -> 2-phospho-4-(cytidine 5'-diphospho)-2-C-methyl-D-erythritol + ADP + H+ in the cytosol. 4-(cytidine 5'-diphospho)-2-C-methyl-D-erythritol kinase (EC 2.7.1.148), encoded by k79_290_28.
- 2-phospho-4-(cytidine 5'-diphospho)-2-C-methyl-D-erythritol -> 2-C-methyl-D-erythritol 2,4-cyclodiphosphate + CMP in the cytosol. 2-C-methyl-D-erythritol 2,4-cyclodiphosphate synthase (EC 4.6.1.12), encoded by k79_233_46.
- 2-C-methyl-D-erythritol 2,4-cyclodiphosphate + NADH -> 1-hydroxy-2-methyl-2-(E)-butenyl 4-diphosphate + H2O + NAD+ in the cytosol. 2C-methyl-D-erythritol 2,4 cyclodiphosphate dehydratase, encoded by k79_85_23.
- 1-hydroxy-2-methyl-2-(E)-butenyl 4-diphosphate + H+ + NADH -> Dimethylallyl diphosphate + H2O + NAD+ in the cytosol. 1-hydroxy-2-methyl-2-(E)-butenyl 4-diphosphate reductase (dmpp) (EC 1.17.1.2), encoded by k79_38_22 or k79_75_94.
- Dimethylallyl diphosphate + Isopentenyl diphosphate -> Geranyl diphosphate + Diphosphate in the cytosol. Dimethylallyltranstransferase (EC 2.5.1.1), encoded by k79_38_25 or k79_79_6.
- Geranyl diphosphate + Isopentenyl diphosphate -> Farnesyl diphosphate + Diphosphate in the cytosol. Geranyltranstransferase (EC 2.5.1.10), encoded by k79_187_19 or k79_38_25 or k79_79_6.
- Farnesyl diphosphate + 5 Isopentenyl diphosphate -> All-trans-Octaprenyl diphosphate + 5 Diphosphate in the cytosol. Octaprenyl pyrophosphate synthase (EC 2.5.1.90), encoded by k79_79_6.
- 1,4-Dihydroxy-2-naphthoate + H+ + All-trans-Octaprenyl diphosphate -> 2-Demethylmenaquinol 8 + CO2 + Diphosphate in the cytosol. 1,4-dihydroxy-2-naphthoate octaprenyltransferase (EC 2.5.1.74), encoded by k79_113_197 or k79_38_60.
- 2-Demethylmenaquinol 8 + S-Adenosyl-L-methionine -> S-Adenosyl-L-homocysteine + H+ + Menaquinol 8 in the cytosol. S-adenosylmethione:2-demthylmenaquinole methyltransferase (menaquinone 8) (EC 2.1.1.163), encoded by k79_113_236.
- 4-Hydroxybenzoate + All-trans-Octaprenyl diphosphate -> 3-Octaprenyl-4-hydroxybenzoate + Diphosphate in the cytosol. Hydroxybenzoate octaprenyltransferase (EC 2.5.1.39), no gene assigned.
- 3-Octaprenyl-4-hydroxybenzoate + H+ -> 2-Octaprenylphenol + CO2 in the cytosol. Octaprenyl-hydroxybenzoate decarboxylase (EC 4.1.1.98), no gene assigned.
- 2-Octaprenylphenol + H+ + NADPH + O2 -> 2-Octaprenyl-6-hydroxyphenol + H2O + NADP+ in the cytosol. 2-Octaprenylphenol hydroxylase (NADPH), encoded by k79_189_3.
- Farnesyl diphosphate + 8 Isopentenyl diphosphate + H+ -> 8 Diphosphate + Undecaprenyl diphosphate in the cytosol. Undecaprenyl diphosphate synthase (EC 2.5.1.31), encoded by k79_187_19 or (k79_187_19 and k79_79_6).
- 1-hydroxy-2-methyl-2-(E)-butenyl 4-diphosphate + H+ + NADH -> H2O + Isopentenyl diphosphate + NAD+ in the cytosol. 1-hydroxy-2-methyl-2-(E)-butenyl 4-diphosphate reductase (ipdp) (EC 1.17.1.2), encoded by k79_75_94.
- 1-deoxy-D-xylulose 5-phosphate + NAD+ + O-Phospho-4-hydroxy-L-threonine -> CO2 + 2 H2O + H+ + NADH + Pyridoxine 5'-phosphate + Phosphate in the cytosol. Pyridoxine 5'-phosphate synthase, encoded by k79_75_61 or (k79_52_2 and k79_75_61).
- O2 + Pyridoxine 5'-phosphate -> Hydrogen peroxide + Pyridoxal 5'-phosphate in the cytosol. Pyridoxine 5'-phosphate oxidase (EC 1.4.3.5), encoded by k79_103_51.
- D-Alanine + Pyridoxal 5'-phosphate -> Pyridoxamine 5'-phosphate + Pyruvate in the cytosol. D-alanine transaminase, encoded by k79_210_18.
- H2O + Pyridoxamine 5'-phosphate -> Phosphate + Pyridoxamine in the cytosol. Hypothetical enyme (EC 3.1.3.74), no gene assigned.
- ATP + Pyridoxamine -> ADP + H+ + Pyridoxamine 5'-phosphate in the cytosol. Pyridoxamine kinase (EC 2.7.1.35), encoded by k79_237_7.
- H2O + O2 + Pyridoxamine 5'-phosphate -> Hydrogen peroxide + Ammonium + Pyridoxal 5'-phosphate in the cytosol. Pyridoxamine 5'-phosphate oxidase (EC 1.4.3.5), encoded by k79_103_51.
- L-Alanine + Pyridoxal 5'-phosphate -> Pyridoxamine 5'-phosphate + Pyruvate in the cytosol. Alanine transaminase, encoded by k79_210_18.
- H2O + Pyridoxal 5'-phosphate -> Phosphate + Pyridoxal in the cytosol. Pyridoxal 5-phosphate phosphatase (EC 3.1.3.74), encoded by k79_113_196.
- Glyceraldehyde 3-phosphate + L-Glutamine + D-Ribulose 5-phosphate <-> L-Glutamate + 3 H2O + H+ + Phosphate + Pyridoxal 5'-phosphate in the cytosol. Pyridoxal 5-phosphate synthase (EC 4.3.3.6), no gene assigned.
- ATP + L-Glutamate + TRNA (Glu) -> AMP + L-Glutamyl-tRNA(Glu) + Diphosphate in the cytosol. Glutamyl-tRNA synthetase (EC 6.1.1.17, 6.1.1.24), encoded by k79_243_4 or k79_74_60.
- L-Glutamyl-tRNA(Glu) + H+ + NADPH -> L-Glutamate 1-semialdehyde + NADP+ + TRNA (Glu) in the cytosol. Glutamyl-tRNA reductase (EC 1.2.1.70), no gene assigned.
- L-Glutamate 1-semialdehyde + H2O + NADP+ -> L-Glutamate + 2 H+ + NADPH in the cytosol. GSEALD, no gene assigned.
- L-Glutamate + 2-Oxo-3-hydroxy-4-phosphobutanoate <-> 2-Oxoglutarate + O-Phospho-4-hydroxy-L-threonine in the cytosol. O-Phospho-4-hydroxy-L-threonine:2-oxoglutarate aminotransferase (EC 2.6.1.52), encoded by k79_186_7.
- H2O + O-Phospho-4-hydroxy-L-threonine -> 4-Hydroxy-L-threonine + Phosphate in the cytosol. 4-Hydroxy-L-threonine synthase (EC 4.2.3.1), encoded by k79_249_20.
- 4-Hydroxy-L-threonine + ATP -> ADP + H+ + O-Phospho-4-hydroxy-L-threonine in the cytosol. 4-Hydroxy-L-threonine kinase (EC 2.7.1), no gene assigned.
- H2O + Pyridoxine 5'-phosphate -> Phosphate + Pyridoxine in the cytosol. Pyridoxine 5-phosphate phosphatase (EC 3.1.3.74), encoded by k79_113_196.
- ATP + Pyridoxine -> ADP + H+ + Pyridoxine 5'-phosphate in the cytosol. Pyridoxine kinase (EC 2.7.1.35), encoded by k79_237_7.
- ATP + L-Cysteine + 1-deoxy-D-xylulose 5-phosphate + L-Tyrosine -> 4-Hydroxy-benzyl alcohol + 4-Methyl-5-(2-phosphoethyl)-thiazole + L-Alanine + AMP + CO2 + H2O + H+ + Diphosphate in the cytosol. Thiazole phosphate synthesis, encoded by k79_137_27 or k79_137_30 or k79_272_15 or k79_43_11 or (k79_137_27 and k79_272_15) or (k79_137_27 and k79_137_28 and k79_137_30) or (k79_137_27 and k79_137_28 and k79_137_30 and k79_137_32).
- 2-Methyl-4-amino-5-hydroxymethylpyrimidine diphosphate + 4-Methyl-5-(2-phosphoethyl)-thiazole + H+ -> Diphosphate + Thiamin monophosphate in the cytosol. Thiamine-phosphate diphosphorylase (EC 2.5.1.3), encoded by k79_137_25 or k79_137_31.
- ATP + Thiamin monophosphate -> ADP + Thiamine diphosphate in the cytosol. Thiamine-phosphate kinase (EC 2.7.4.16), encoded by k79_39_4.
- H2O + Thiamine diphosphate -> H+ + Phosphate + Thiamin monophosphate in the cytosol. Thiamin pyrophosphatase (EC 3.6.1.-, 3.6.1.15), encoded by k79_193_9.
- L-Alanine + H+ + Pimeloyl-CoA <-> 8-Amino-7-oxononanoate + CO2 + CoA in the cytosol. 8-amino-7-oxononanoate synthase (EC 2.3.1.47), encoded by k79_117_34 or k79_95_29.
- 8-Amino-7-oxononanoate + S-Adenosyl-L-methionine <-> S-Adenosyl-4-methylthio-2-oxobutanoate + 7,8-Diaminononanoate in the cytosol. Adenosylmethionine-8-amino-7-oxononanoate transaminase (EC 2.6.1.62), encoded by k79_117_35.
- ATP + CO2 + 7,8-Diaminononanoate -> ADP + Dethiobiotin + 3 H+ + Phosphate in the cytosol. Dethiobiotin synthase (EC 6.3.3.3), encoded by k79_117_31.
- L-Cysteine + Dethiobiotin <-> L-Alanine + Biotin + 2 H+ in the cytosol. Biotin synthase (ala-L producing), encoded by k79_117_35.
- Dethiobiotin + 2 Sulfur <-> Biotin + Hydrogen sulfide in the cytosol. Biotin synthase (EC 2.8.1.6), encoded by k79_117_35 or k79_43_12.
- S-Adenosyl-L-methionine + Dethiobiotin + Sulfur -> Biotin + 5'-Deoxyadenosine + H+ + L-Methionine in the cytosol. Biotin synthase (EC 2.8.1.6), encoded by k79_117_35.
- 5'-Deoxyadenosine + H2O -> 5'-deoxyribose + Adenine in the cytosol. 5'-deoxyadenosine nuclosidase, no gene assigned.
- 2 S-Adenosyl-L-methionine + Dethiobiotin + Sulfur -> Biotin + 2 5'-Deoxyadenosine + 2 L-Methionine in the cytosol. DTBTST, encoded by k79_117_35.
- Adenosyl cobinamide + ATP -> Adenosyl cobinamide phosphate + ADP + H+ in the cytosol. Adenosyl cobinamide kinase (EC 2.7.1.156), encoded by k79_110_30.
- 2-Demethylmenaquinone 8 + S-Adenosyl-L-methionine -> S-Adenosyl-L-homocysteine + H+ + Menaquinone 8 in the cytosol. S-adenosylmethione:2-demethylmenaquinone methyltransferase, encoded by k79_113_236.
- L-Aspartate + Menaquinone 8 -> H+ + Iminoaspartate + Menaquinol 8 in the cytosol. L-aspartate oxidase, encoded by k79_287_30.
- Dihydroxyacetone phosphate + Iminoaspartate -> 2 H2O + Phosphate + Quinolinate in the cytosol. Quinolinate synthase (EC 2.5.1.72), encoded by k79_193_8.
- 2 H+ + 5-Phospho-alpha-D-ribose 1-diphosphate + Quinolinate -> CO2 + Nicotinate D-ribonucleotide + Diphosphate in the cytosol. Nicotinate-nucleotide diphosphorylase (carboxylating) (EC 2.4.2.19), encoded by k79_74_18.
- 5-amino-1-(5-phospho-D-ribosyl)imidazole + H2O + NAD+ -> 4-Amino-2-methyl-5-phosphomethylpyrimidine + 2 Formate + 3 H+ + NADH in the cytosol. 4-amino-2-methyl-5-phosphomethylpyrimidine synthetase, encoded by k79_137_29.
- 4-Amino-2-methyl-5-phosphomethylpyrimidine + ATP -> 2-Methyl-4-amino-5-hydroxymethylpyrimidine diphosphate + ADP in the cytosol. Phosphomethylpyrimidine kinase (EC 2.7.4.7), encoded by k79_137_25 or k79_237_7.
- L-Aspartate + H+ -> Beta-Alanine + CO2 in the cytosol. Aspartate 1-decarboxylase (EC 4.1.1.11, 4.1.1.15), encoded by k79_311_26 or k79_74_7.
- Beta-Alanine + ATP + (R)-Pantoate -> AMP + H+ + (R)-Pantothenate + Diphosphate in the cytosol. Pantothenate synthase (EC 6.3.2.1), encoded by k79_311_25.
- L-Aspartate + Ubiquinone-8 -> H+ + Iminoaspartate + Ubiquinol-8 in the cytosol. L-aspartate oxidase, encoded by k79_287_30.
- L-Aspartate + Fumarate -> H+ + Iminoaspartate + Succinate in the cytosol. L-aspartate oxidase (EC 1.5.99), encoded by k79_287_30.
- L-Aspartate + O2 -> Hydrogen peroxide + H+ + Iminoaspartate in the cytosol. L-aspartate oxidase (EC 1.4.3.16), encoded by k79_287_30.
- ATP + CoA + Pimelate -> AMP + Pimeloyl-CoA + Diphosphate in the cytosol. 6-carboxyhexanoate-CoA ligase (EC 6.2.1.14), no gene assigned.
- D-Ribulose 5-phosphate -> 3,4-dihydroxy-2-butanone 4-phosphate + Formate in the cytosol. 3,4-Dihydroxy-2-butanone-4-phosphate synthase (EC 4.1.99.12), encoded by k79_182_14.
- 4-(1-D-Ribitylamino)-5-aminouracil + 3,4-dihydroxy-2-butanone 4-phosphate -> 6,7-Dimethyl-8-(1-D-ribityl)lumazine + 2 H2O + Phosphate in the cytosol. Riboflavin synthase (EC 2.5.1.78, 2.5.1.9), encoded by k79_311_1 or k79_74_54 or (k79_311_1 and k79_74_54).
- 2 6,7-Dimethyl-8-(1-D-ribityl)lumazine -> 4-(1-D-Ribitylamino)-5-aminouracil + Riboflavin C17H20N4O6 in the cytosol. Riboflavin synthase (EC 2.5.1.9), encoded by k79_311_1 or k79_74_54 or (k79_311_1 and k79_74_54).
- ATP + Riboflavin C17H20N4O6 -> ADP + FMN C17H19N4O9P + H+ in the cytosol. Riboflavin kinase (EC 2.7.1.26), encoded by k79_85_10.
- ATP + FMN C17H19N4O9P + H+ -> FAD + Diphosphate in the cytosol. FMN adenylyltransferase (EC 2.7.7.2), encoded by k79_85_10.
- FMN C17H19N4O9P + H+ + NADPH -> Reduced FMN + NADP+ in the cytosol. FMN reductase (EC 1.5.1.-, 1.5.1.38, 1.5.1.39), encoded by k79_117_10.
- 2,3-dihydroxybenzoylserine + H2O -> 2,3-Dihydroxybenzoate + L-Serine in the cytosol. 2 3 dihydroxybenzoylserine hydrolase, no gene assigned.
- 2,3-Dihydro-2,3-dihydroxybenzoate + NAD+ <-> 2,3-Dihydroxybenzoate + H+ + NADH in the cytosol. 2,3-dihydro-2,3-dihydroxybenzoate dehydrogenase (EC 1.3.1.28), encoded by k79_215_32.
- ATP + 1-deoxy-D-xylulose -> ADP + 1-deoxy-D-xylulose 5-phosphate + H+ in the cytosol. 1-Deoxy-D-xylulose kinase (EC 2.7.1), encoded by k79_137_36.
- D-Erythrose 4-phosphate + H2O + NAD+ <-> 4-Phospho-D-erythronate + 2 H+ + NADH in the cytosol. Erythrose 4-phosphate dehydrogenase (EC 1.2.1.72), encoded by k79_311_11.
- 4-Phospho-D-erythronate + NAD+ <-> H+ + NADH + 2-Oxo-3-hydroxy-4-phosphobutanoate in the cytosol. Erythronate 4-phosphate (4per) dehydrogenase (EC 1.1.1.290), encoded by k79_272_78 or k79_51_45.
- ATP + GDP -> AMP + H+ + Guanosine 3',5'-bis(diphosphate) in the cytosol. GDP diphosphokinase (EC 2.7.6.5), encoded by k79_113_88 or k79_290_32.
- H2O + Guanosine 3',5'-bis(diphosphate) -> GDP + Diphosphate in the cytosol. Guanosine-3',5'-bis(diphosphate) 3'-diphosphatase (EC 3.1.7.2), encoded by k79_113_88 or k79_75_88.
- Oxidized glutathione + H+ + NADPH <-> 2 Reduced glutathione + NADP+ in the cytosol. Glutathione oxidoreductase (EC 1.8.1.7), encoded by k79_245_48 or k79_74_44.
- GTP + H2O -> 2-Amino-4-hydroxy-6-(erythro-1,2,3-trihydroxypropyl)dihydropteridine triphosphate + Formate + H+ in the cytosol. GTP cyclohydrolase I (EC 3.5.4.16), encoded by k79_52_14.
- 2-Amino-4-hydroxy-6-(erythro-1,2,3-trihydroxypropyl)dihydropteridine triphosphate + H2O -> Dihydroneopterin monophosphate + H+ + Diphosphate in the cytosol. Dihydroneopterin triphosphate pyrophosphatase (EC 3.6.1.67), encoded by k79_113_19 or k79_36_58 or k79_8_5.
- Dihydroneopterin monophosphate + H2O -> Dihydroneopterin + Phosphate in the cytosol. Dihydroneopterin monophosphate dephosphorylase (EC 3.6.1.-), encoded by k79_113_19 or k79_36_58 or k79_52_33 or k79_8_5.
- Dihydroneopterin <-> 6-hydroxymethyl dihydropterin + Glycolaldehyde in the cytosol. Dihydroneopterin aldolase reversible (EC 4.1.2.25), encoded by k79_237_29.
- 6-hydroxymethyl dihydropterin + ATP -> 6-hydroxymethyl-dihydropterin pyrophosphate + AMP + H+ in the cytosol. 6-hydroxymethyl-dihydropterin pyrophosphokinase (EC 2.7.6.3), encoded by k79_287_2.
- GTP + 3 H2O -> 2,5-Diamino-6-(ribosylamino)-4-(3H)-pyrimidinone 5'-phosphate + Formate + 2 H+ + Diphosphate in the cytosol. GTP cyclohydrolase II (25drapp) (EC 3.5.4.25), encoded by k79_182_14.
- 2,5-Diamino-6-(ribosylamino)-4-(3H)-pyrimidinone 5'-phosphate + H2O + H+ -> 5-Amino-6-(5'-phosphoribosylamino)uracil + Ammonium in the cytosol. Diaminohydroxyphosphoribosylaminopryrimidine deaminase (25drapp) (EC 3.5.4.26), encoded by k79_187_21.
- 5-Amino-6-(5'-phosphoribosylamino)uracil + H+ + NADPH -> 5-Amino-6-(5'-phosphoribitylamino)uracil + NADP+ in the cytosol. 5-amino-6-(5-phosphoribosylamino)uracil reductase (EC 1.1.1.193), encoded by k79_187_21.
- 5-Amino-6-(5'-phosphoribitylamino)uracil + H2O -> 4-(1-D-Ribitylamino)-5-aminouracil + Phosphate in the cytosol. Pyrimidine phosphatase (EC 3.1.3.-, 3.1.3.104), encoded by k79_51_4 or (k79_311_1 and k79_74_54).
- ATP + GTP -> AMP + Guanosine 3'-diphosphate 5'-triphosphate + H+ in the cytosol. GTP diphosphokinase (EC 2.7.6.5), encoded by k79_113_88 or k79_290_32.
- Guanosine 3'-diphosphate 5'-triphosphate + H2O -> GTP + Diphosphate in the cytosol. Guanosine 3'-diphosphate 5'-triphosphate 3'-diphosphatase (EC 3.1.7.2), encoded by k79_113_88 or k79_75_88.
- 4-Methyl-5-(2-hydroxyethyl)-thiazole + ATP -> 4-Methyl-5-(2-phosphoethyl)-thiazole + ADP + H+ in the cytosol. Hydroxyethylthiazole kinase (EC 2.7.1.50), encoded by k79_137_31 or k79_43_11 or k79_52_6.
- 4-Amino-5-hydroxymethyl-2-methylpyrimidine + ATP -> 4-Amino-2-methyl-5-phosphomethylpyrimidine + ADP + H+ in the cytosol. Hydroxymethylpyrimidine kinase (ATP) (EC 2.7.1.49), encoded by k79_137_25.
- Chorismate <-> Isochorismate in the cytosol. Isochorismate synthase (EC 5.4.4.2), no gene assigned.
- H2O + Isochorismate -> 2,3-Dihydro-2,3-dihydroxybenzoate + Pyruvate in the cytosol. Isochorismatase (EC 3.3.2.1), no gene assigned.
- ATP + L-Threonine -> ADP + H+ + L-Threonine O-3-phosphate in the cytosol. L threonine kinase (EC 2.7.1.177), encoded by k79_239_11 or k79_239_14.
- H+ + L-Threonine O-3-phosphate -> D-1-Aminopropan-2-ol O-phosphate + CO2 in the cytosol. L threonine phosphate decarboxylase (EC 4.1.1.81), encoded by k79_110_37 or k79_272_74.
- 3-Methyl-2-oxobutanoate + H2O + 5,10-Methylenetetrahydrofolate -> 2-Dehydropantoate + 5,6,7,8-Tetrahydrofolate in the cytosol. 3-methyl-2-oxobutanoate hydroxymethyltransferase (EC 2.1.2.11), encoded by k79_290_35.
- 2-Dehydropantoate + H+ + NADPH -> NADP+ + (R)-Pantoate in the cytosol. 2-dehydropantoate 2-reductase (EC 1.1.1.169), encoded by k79_38_13.
- H2O + NAD+ -> AMP + 2 H+ + NMN in the cytosol. NAD diphosphatase (EC 3.6.1.22, 3.6.1.9), encoded by k79_185_6 or k79_74_1 or k79_8_5.
- ATP + H+ + NMN -> NAD+ + Diphosphate in the cytosol. Nicotinamide-nucleotide adenylyltransferase (EC 2.7.7.1, 2.7.7.18), encoded by k79_75_131 or k79_8_5.
- H2O + NMN -> Ammonium + Nicotinate D-ribonucleotide in the cytosol. Nicotinamide-nucleotide amidase (EC 3.5.1.42), encoded by k79_290_24.
- ATP + NAD+ -> ADP + H+ + NADP+ in the cytosol. NAD kinase (EC 2.7.1.23), encoded by k79_52_1.
- H2O + NAD+ -> ADPribose + H+ + Nicotinamide in the cytosol. NAD nucleosidase (EC 3.2.2.5, 3.2.2.6, 3.5.1.-), no gene assigned.
- ATP + Deamino-NAD+ + Ammonium -> AMP + H+ + NAD+ + Diphosphate in the cytosol. NAD synthase (nh3) (EC 6.3.1.5, 6.3.5.1), encoded by k79_283_36.
- ATP + H2O + Nicotinate + 5-Phospho-alpha-D-ribose 1-diphosphate -> ADP + Nicotinate D-ribonucleotide + Phosphate + Diphosphate in the cytosol. Nicotinic acid mononucleotide pyrophosphorylase (EC 6.3.4.21), encoded by k79_110_44.
- D-4'-Phosphopantothenate + CTP + L-Cysteine -> N-((R)-4-Phosphopantothenoyl)-L-cysteine + CMP + H+ + Diphosphate in the cytosol. Phosphopantothenate-cysteine ligase (EC 6.3.2.5), encoded by k79_70_11.
- N-((R)-4-Phosphopantothenoyl)-L-cysteine + H+ -> CO2 + Pantetheine 4'-phosphate in the cytosol. Phosphopantothenoylcysteine decarboxylase (EC 4.1.1.36), encoded by k79_70_11.
- ATP + H+ + Pantetheine 4'-phosphate -> Dephospho-CoA + Diphosphate in the cytosol. Pantetheine-phosphate adenylyltransferase (EC 2.7.7.3), encoded by k79_68_12.
- ATP + Dephospho-CoA -> ADP + CoA + H+ in the cytosol. Dephospho-CoA kinase (EC 2.7.1.24), encoded by k79_217_51.
- ATP + N Ribosylnicotinamide -> ADP + H+ + NMN in the cytosol. Ribosylnicotinamide kinase (EC 2.7.1.22), no gene assigned.
- 2-Succinyl-6-hydroxy-2,4-cyclohexadiene-1-carboxylate -> H2O + O-Succinylbenzoate in the cytosol. O-succinylbenzoate-CoA synthase (EC 4.2.1.113), no gene assigned.
- ATP + CoA + O-Succinylbenzoate -> AMP + Diphosphate + O-Succinylbenzoyl-CoA in the cytosol. O-succinylbenzoate-CoA ligase (EC 6.2.1.26), encoded by k79_89_33.
- H+ + O-Succinylbenzoyl-CoA -> 1,4-dihydroxy-2-napthoyl-CoA + H2O in the cytosol. 1,4-dihydroxy-2-napthoyl-CoA synthase, no gene assigned.
- 1,4-dihydroxy-2-napthoyl-CoA + H2O -> CoA + 1,4-Dihydroxy-2-naphthoate + H+ in the cytosol. 1,4-dihydroxy-2-napthoyl-CoA thioesterase, encoded by k79_217_31.
- S-Adenosyl-L-methionine + NADPH + L-Tyrosine -> P-Cresol + 5'-Deoxyadenosine + Dehydroglycine + H+ + L-Methionine + NADP+ in the cytosol. Tyrosine lyase (EC 4.1.99.19), encoded by k79_137_30.
- 2 [4Fe-4S] iron-sulfur cluster + Hydrogen peroxide + 2 H+ -> 2 [3Fe-4S] damaged iron-sulfur cluster + 2 Iron (Fe3+) + 2 H2O in the cytosol. Iron-sulfur cluster damage (peroxide, spontaneous), spontaneous (no gene).
- [3Fe-4S] damaged iron-sulfur cluster + Fe2+ -> [4Fe-4S] iron-sulfur cluster in the cytosol. Iron-sulfur cluster repair, encoded by k79_174_34.

Subsystem: Cofactor and Prosthetic Group Biosynthesis